phenylpropanoid biosynthesis in Phenylobacterium zucineum
Subsystem of Phenylobacterium-zucineum (paromita98/RECONSTRUCTION-OF-GENOME-SCALE-METABOLIC-MODEL), a genome-scale metabolic model of Phenylobacterium zucineum. It holds 6 reactions and 9 genes.

1. 4-Coumarate:CoA ligase (AMP-forming), EC 6.2.1.12
   ATP + CoA + 4-Coumarate -> H+ + AMP + PPi + 4-Coumaroyl-CoA  (cytosol)
   Genes: NC_011144_1_1290457_1292223 or NC_011144_1_2892896_2891127 or NC_011144_1_2937175_2938998 or NC_011144_1_604156_602423

2. Caffeate:CoA ligase (AMP-forming), EC 6.2.1.12
   ATP + CoA + Caffeate -> H+ + AMP + PPi + Caffeoyl-CoA  (cytosol)
   Genes: NC_011144_1_1290457_1292223 or NC_011144_1_2892896_2891127 or NC_011144_1_2937175_2938998 or NC_011144_1_604156_602423

3. Ferulate:CoA ligase (AMP-forming), EC 6.2.1.12
   ATP + CoA + Ferulate -> H+ + AMP + PPi + Feruloyl-CoA  (cytosol)
   Genes: NC_011144_1_1290457_1292223 or NC_011144_1_1326487_1327887 or NC_011144_1_1526219_1527736 or NC_011144_1_2136872_2138410 or NC_011144_1_2881995_2880433 or NC_011144_1_2892896_2891127 or NC_011144_1_2937175_2938998 or NC_011144_1_3738622_3737087 or NC_011144_1_604156_602423

4. Sinapate:CoA ligase (AMP-forming), EC 6.2.1.12
   ATP + CoA + Sinapate -> H+ + AMP + PPi + Sinapoyl-CoA  (cytosol)
   Genes: NC_011144_1_1290457_1292223 or NC_011144_1_2892896_2891127 or NC_011144_1_2937175_2938998 or NC_011144_1_604156_602423

5. trans-Cinnamate:CoA ligase (AMP-forming), EC 6.2.1.12
   ATP + CoA + (E)-Cinnamate -> H+ + AMP + PPi + Cinnamoyl-CoA  (cytosol)
   Genes: NC_011144_1_1290457_1292223 or NC_011144_1_2892896_2891127 or NC_011144_1_2937175_2938998 or NC_011144_1_604156_602423

6. 4-coumarate:CoA ligase (AMP-forming), EC 6.2.1.12
   ATP + CoA + 5-Hydroxyferulate -> AMP + PPi + 5-Hydroxyferuloyl-CoA  (cytosol)
   Genes: NC_011144_1_1290457_1292223 or NC_011144_1_2892896_2891127 or NC_011144_1_2937175_2938998 or NC_011144_1_604156_602423